One subsystem of BIN_15_SEED_model (celawson87/reverseEcology), a genome-scale metabolic model of an organism or community that the file does not name: 3 reactions and 1 gene.
The model file names no subsystems; reactions are grouped by the subsystem or pathway that their identifiers have in BiGG, VMH, KEGG or MetaCyc, so a group may be only a fragment of its pathway.

reaction | equation | compartment | EC | gene rule | PMID
Propinol adenylate:CoA ligase (AMP-forming) | CoA + Propionyladenylate => Propionyl-CoA + AMP | cytosol_0 | 6.2.1.17 | kb|g.261670.CDS.654 | -
Propanoate:CoA ligase (ADP-forming) | ATP + Propionate + CoA <=> Propionyl-CoA + Phosphate + ADP | cytosol_0 | 6.2.1.13 | unknown gene and kb|g.261670.CDS.654 | -
Propanoate:CoA ligase (AMP-forming) | PPi + Propionyladenylate => H+ + ATP + Propionate | cytosol_0 | 6.2.1.17 | kb|g.261670.CDS.654 | -

Subsystem: Propanoate metabolism